Metabolite Repair in an organism or community that the file does not name
Subsystem of universe_grampos (cdanielmachado/carveme), a genome-scale metabolic model of an organism or community that the file does not name. It holds 8 reactions.
The model file names no subsystems; reactions are grouped by the subsystem or pathway that their identifiers have in BiGG, VMH, KEGG or MetaCyc, so a group may be only a fragment of its pathway.

- H2O + NADH → (R)-NADHX in the cytosol. NADH hydratase, no gene assigned.
- Adenosine 5'-(3-{5-[(2S)-5-carbamoyl-2-hydroxy-3,4-dihydropyridin-1-yl]-5-deoxy-?-D-ribofuranosyl} dihydrogen diphosphate) ⇌ (R)-NADHX in the cytosol. NADHX epimerase, no gene assigned.
- H2O + NADH → Adenosine 5'-(3-{5-[(2S)-5-carbamoyl-2-hydroxy-3,4-dihydropyridin-1-yl]-5-deoxy-?-D-ribofuranosyl} dihydrogen diphosphate) in the cytosol. NADH hydratase, no gene assigned.
- ADP + Adenosine 5'-(3-{5-[(2S)-5-carbamoyl-2-hydroxy-3,4-dihydropyridin-1-yl]-5-deoxy-?-D-ribofuranosyl} dihydrogen diphosphate) → AMP + H+ + NADH + Phosphate in the cytosol. NADHX dehydratase, no gene assigned.
- H2O + NADPH → (R)-NADPHX in the cytosol. NADPH hydratase, no gene assigned.
- (R)-NADPHX ⇌ (S)-NADPHX in the cytosol. NADPHX epimerase, no gene assigned.
- ADP + (S)-NADPHX → AMP + H+ + NADPH + Phosphate in the cytosol. NADPHX dehydratase, no gene assigned.
- H2O + NADPH → (S)-NADPHX in the cytosol. NADPH hydratase, no gene assigned.